Phenylalanine metabolism in Enterococcus faecium 504
Subsystem of AGORA2 Enterococcus faecium 504, a genome-scale metabolic model of Enterococcus faecium 504, version 2.01. It holds 11 reactions and 15 genes.

- D-Erythrose 4-phosphate + H2O + Phosphoenolpyruvate -> 2-Dehydro-3-deoxy-D-arabino-heptonate 7-phosphate + phosphate in the cytosol. 3-deoxy-D-arabino-heptulosonate 7-phosphate synthetase (EC 4.1.2.15), encoded by HMPREF1347_RS09275 and unknown genes.
- 2-Dehydro-3-deoxy-D-arabino-heptonate 7-phosphate -> 3-Dehydroquinate + phosphate in the cytosol. 3-dehydroquinate synthase (EC 4.2.3.4), encoded by WP_002319104.1 or HMPREF1347_RS09270.
- 3-Dehydroquinate -> 3-Dehydroshikimate + H2O in the cytosol. 3-dehydroquinate dehydratase, irreversible (EC 4.2.1.10), encoded by HMPREF1347_RS10945.
- 3-Dehydroshikimate + H+ + NADPH <-> NADP+ + Shikimate in the cytosol. shikimate dehydrogenase (EC 1.1.1.25), encoded by HMPREF1347_RS11270 or WP_002376844.1.
- ATP + Shikimate -> ADP + H+ + Shikimate 5-phosphate in the cytosol. shikimate kinase (EC 2.7.1.71), encoded by 1134805.3.1176_1.peg.
- Phosphoenolpyruvate + Shikimate 5-phosphate <-> 5-O-(1-Carboxyvinyl)-3-phosphoshikimate + phosphate in the cytosol. 3-phosphoshikimate 1-carboxyvinyltransferase (EC 2.5.1.19), encoded by 1134805.3.1177_6.peg.
- 5-O-(1-Carboxyvinyl)-3-phosphoshikimate -> chorismate + phosphate in the cytosol. chorismate synthase (EC 4.2.3.5), encoded by 1134805.3.1180_9.peg.
- chorismate -> Prephenate in the cytosol. chorismate mutase (EC 5.4.99.5), encoded by 1134805.3.1765_10.peg.
- L-Arogenate + Oxaloacetate <-> L-aspartate + Prephenate in the cytosol. L-arogenate:2-oxoglutarate aminotransferase (EC 2.6.1.57), encoded by 1134805.3.2112_21.peg or 1134805.3.217_21.peg or 1134805.3.2257_21.peg or 1134805.3.374_21.peg.
- H+ + Prephenate -> CO2 + H2O + keto-phenylpyruvate in the cytosol. prephenate dehydratase (EC 4.2.1.51), encoded by 1134805.3.1175_13.peg.
- 2-Oxoglutarate + L-phenylalanine <-> L-glutamate + keto-phenylpyruvate in the cytosol. Phenylalanine Transaminase (EC 2.6.1.1, 2.6.1.42, 2.6.1.5, 2.6.1.57, 2.6.1.58, 2.6.1.9), encoded by 1134805.3.2112_21.peg or 1134805.3.217_21.peg or 1134805.3.2257_21.peg or 1134805.3.374_21.peg.

Genes: 1134805.3.1765_10.peg, 1134805.3.1180_9.peg, HMPREF1347_RS09275, WP_002319104.1, HMPREF1347_RS09270, HMPREF1347_RS10945, 1134805.3.2112_21.peg, 1134805.3.217_21.peg, 1134805.3.2257_21.peg, 1134805.3.374_21.peg, 1134805.3.1175_13.peg, 1134805.3.1177_6.peg, HMPREF1347_RS11270, WP_002376844.1, 1134805.3.1176_1.peg